Metabolic pathways - Agaricus bisporus var. bisporus H97 (part 8 of 10)
KEGG pathway abv01100
Organism: Agaricus bisporus var. bisporus H97 (Eukaryotes > Fungi > Basidiomycetes > Agaricomycetes)
Genes are placed on KEGG's reference pathway by orthology. The organism may not use every step.

Further reactions:
1-Phosphatidyl-D-myo-inositol <=> 1-Phosphatidyl-1D-myo-inositol 3-phosphate. ATP + 1-Phosphatidyl-D-myo-inositol <=> ADP + 1-Phosphatidyl-1D-myo-inositol 3-phosphate (R03362, EC 2.7.1.137). Catalysed by phosphatidylinositol 3-kinase: AGABI2DRAFT_218336 (AGABI2DRAFT218336).
1-Phosphatidyl-D-myo-inositol <=> 1-Phosphatidyl-1D-myo-inositol 3-phosphate. 1-Phosphatidyl-1D-myo-inositol 3-phosphate + H2O <=> 1-Phosphatidyl-D-myo-inositol + Orthophosphate (R03363, EC 3.1.3.67). Catalysed by phosphatidylinositol-3,4,5-trisphosphate 3-phosphatase and dual-specificity protein phosphatase PTEN: AGABI2DRAFT_187375 (AGABI2DRAFT187375).
1-Phosphatidyl-D-myo-inositol <=> 1-Phosphatidyl-1D-myo-inositol 4-phosphate. 1-Phosphatidyl-1D-myo-inositol 4-phosphate + H2O <=> 1-Phosphatidyl-D-myo-inositol + Orthophosphate (R11680, EC 3.1.3.-). Catalysed by phosphatidylinositol 4-phosphatase: AGABI2DRAFT_189975 (AGABI2DRAFT189975); phosphatidylinositol 4-phosphatase: AGABI2DRAFT_183012 (AGABI2DRAFT183012).
1-Phosphatidyl-1D-myo-inositol 4-phosphate <=> 1-Phosphatidyl-D-myo-inositol 4,5-bisphosphate. 1-Phosphatidyl-D-myo-inositol 4,5-bisphosphate + H2O <=> 1-Phosphatidyl-1D-myo-inositol 4-phosphate + Orthophosphate (R04404, EC 3.1.3.36). Catalysed by inositol polyphosphate 5-phosphatase INPP5B/F: AGABI2DRAFT_153211 (AGABI2DRAFT153211); synaptojanin: AGABI2DRAFT_150338 (AGABI2DRAFT150338).
(GlcN)1 (Ino(acyl)-P)1 (Man)4 (EtN)1 (P)1 <=> (GlcN)1 (Ino(acyl)-P)1 (Man)4 (EtN)2 (P)2. Phosphatidylethanolamine + G00140 <=> 1,2-Diacyl-sn-glycerol + G00141 (R05923, EC 2.7.-.-). Catalysed by GPI ethanolamine phosphate transferase 2/3 subunit F: AGABI2DRAFT_180310; GPI ethanolamine phosphate transferase 3 subunit O: AGABI2DRAFT_122443.
(GlcN)1 (Ino(acyl)-P)1 (Man)4 (EtN)2 (P)2 <=> (GlcN)1 (Ino(acyl)-P)1 (Man)4 (EtN)3 (P)3. Phosphatidylethanolamine + G00141 <=> 1,2-Diacyl-sn-glycerol + G00151 (R05924, EC 2.7.-.-). Catalysed by GPI ethanolamine phosphate transferase 2/3 subunit F: AGABI2DRAFT_180310.
Menaquinone <=> Menaquinol. Menaquinone + H+ + NADH <=> Menaquinol + NAD+ (R02964, EC 1.6.5.2). Catalysed by NAD(P)H dehydrogenase (quinone): AGABI2DRAFT_194638 (AGABI2DRAFT194638), AGABI2DRAFT_205090 (AGABI2DRAFT205090), AGABI2DRAFT_205429 (AGABI2DRAFT205429), AGABI2DRAFT_72455 (AGABI2DRAFT72455).
4-Hydroxybenzoate <=> Benzoate. Benzoate + [Reduced NADPH---hemoprotein reductase] + Oxygen <=> 4-Hydroxybenzoate + [Oxidized NADPH---hemoprotein reductase] + H2O (R01295, EC 1.14.14.92). Catalysed by benzoate 4-monooxygenase: AGABI2DRAFT_194181 (AGABI2DRAFT194181), AGABI2DRAFT_194303 (AGABI2DRAFT194303).
2-Polyprenyl-6-methoxyphenol <=> 2-Polyprenyl-6-methoxy-1,4-benzoquinone. 2-Polyprenyl-6-methoxyphenol + Oxygen <=> 2-Polyprenyl-6-methoxy-1,4-benzoquinone + H2O (R08773, EC 1.14.13.-). Catalysed by 4-hydroxy-3-polyprenylbenzoate 5-hydroxylase / 2-methoxy-6-polyprenylphenol 4-hydroxylase: AGABI2DRAFT_151612.
2-Polyprenyl-6-methoxy-1,4-benzoquinone <=> 2-Polyprenyl-3-methyl-6-methoxy-1,4-benzoquinone. 2-Polyprenyl-6-methoxy-1,4-benzoquinone + S-Adenosyl-L-methionine <=> 2-Polyprenyl-3-methyl-6-methoxy-1,4-benzoquinone + S-Adenosyl-L-homocysteine (R08774). Catalysed by 2-methoxy-6-polyprenyl-1,4-benzoquinol methylase: AGABI2DRAFT_193801.
L-Homocysteine <=> L-Methionine. S-Methyl-L-methionine + L-Homocysteine <=> 2 L-Methionine (R11063, EC 2.1.1.10). Catalysed by homocysteine S-methyltransferase: AGABI2DRAFT_185360 (AGABI2DRAFT185360).
Sucrose <=> D-Glucose + D-Fructose. Sucrose + H2O <=> D-Fructose + D-Glucose (R00801, EC 3.2.1.20). Catalysed by alpha-glucosidase: AGABI2DRAFT_122287 (AGABI2DRAFT122287), AGABI2DRAFT_183688 (AGABI2DRAFT183688), AGABI2DRAFT_190944 (AGABI2DRAFT190944), AGABI2DRAFT_64273 (AGABI2DRAFT64273).
alpha,alpha-Trehalose <=> D-Glucose. alpha,alpha-Trehalose + H2O <=> 2 D-Glucose (R00010, EC 3.2.1.28). Catalysed by alpha,alpha-trehalase: AGABI2DRAFT_134738 (AGABI2DRAFT134738), AGABI2DRAFT_206816 (AGABI2DRAFT206816).
UDP-glucose <=> alpha,alpha'-Trehalose 6-phosphate. UDP-glucose + alpha-D-Glucose 6-phosphate <=> UDP + alpha,alpha'-Trehalose 6-phosphate (R02737, EC 2.4.1.15). Catalysed by trehalose 6-phosphate synthase: AGABI2DRAFT_66173 (AGABI2DRAFT66173); trehalose 6-phosphate synthase/phosphatase: AGABI2DRAFT_120329 (AGABI2DRAFT120329).
alpha,alpha'-Trehalose 6-phosphate <=> alpha,alpha-Trehalose. alpha,alpha'-Trehalose 6-phosphate + H2O <=> alpha,alpha-Trehalose + Orthophosphate (R02778, EC 3.1.3.12). Catalysed by trehalose 6-phosphate synthase/phosphatase: AGABI2DRAFT_120329.
Cellulose <=> Cellobiose. Cellulose + H2O <=> Cellulose + Cellobiose (R02886, EC 3.2.1.91). Catalysed by cellulose 1,4-beta-cellobiosidase: AGABI2DRAFT_194521 (AGABI2DRAFT194521); cellulose 1,4-beta-cellobiosidase: AGABI2DRAFT_190390 (AGABI2DRAFT190390).
Cellobiose <=> D-Glucose. Cellobiose + H2O <=> 2 D-Glucose (R00306, EC 3.2.1.21). Catalysed by beta-glucosidase: AGABI2DRAFT_194744; beta-glucosidase: AGABI2DRAFT_177002, AGABI2DRAFT_195052, AGABI2DRAFT_199975, AGABI2DRAFT_213076, AGABI2DRAFT_217305.
Cellulose <=> Cellodextrin. Cellulose + H2O <=> Cellulose + Cellodextrin (R11307, EC 3.2.1.4). Catalysed by endoglucanase: AGABI2DRAFT_150171 (AGABI2DRAFT150171), AGABI2DRAFT_189329 (AGABI2DRAFT189329), AGABI2DRAFT_191420 (AGABI2DRAFT191420), AGABI2DRAFT_194478 (AGABI2DRAFT194478).
Cellodextrin <=> Cellobiose. Cellodextrin + (n-2) H2O <=> (n-2) D-Glucose + Cellobiose (R02887, EC 3.2.1.21). Catalysed by beta-glucosidase: AGABI2DRAFT_194744; beta-glucosidase: AGABI2DRAFT_177002, AGABI2DRAFT_195052, AGABI2DRAFT_199975, AGABI2DRAFT_213076, AGABI2DRAFT_217305.
Cellodextrin <=> Cellobiose (R11308, EC 3.2.1.4, 3.2.1.91). Catalysed by endoglucanase: AGABI2DRAFT_150171, AGABI2DRAFT_189329, AGABI2DRAFT_191420, AGABI2DRAFT_194478; cellulose 1,4-beta-cellobiosidase: AGABI2DRAFT_194521; cellulose 1,4-beta-cellobiosidase: AGABI2DRAFT_190390.
UDP-glucose <=> 1,3-beta-D-Glucan. UDP-glucose + 1,3-beta-D-Glucan <=> UDP + 1,3-beta-D-Glucan (R03118, EC 2.4.1.34). Catalysed by 1,3-beta-glucan synthase: AGABI2DRAFT_199445 (AGABI2DRAFT199445), AGABI2DRAFT_226824 (AGABI2DRAFT226824).
1,3-beta-D-Glucan <=> D-Glucose. 1,3-beta-D-Glucan + H2O <=> D-Glucose + 1,3-beta-D-Glucan (R00308, EC 3.2.1.58). Catalysed by glucan 1,3-beta-glucosidase: AGABI2DRAFT_183321 (AGABI2DRAFT183321), AGABI2DRAFT_184098 (AGABI2DRAFT184098), AGABI2DRAFT_189449 (AGABI2DRAFT189449), AGABI2DRAFT_196962 (AGABI2DRAFT196962), AGABI2DRAFT_198709 (AGABI2DRAFT198709), AGABI2DRAFT_200333 (AGABI2DRAFT200333), AGABI2DRAFT_205212 (AGABI2DRAFT205212), AGABI2DRAFT_205367 (AGABI2DRAFT205367), AGABI2DRAFT_63154 (AGABI2DRAFT63154), AGABI2DRAFT_72051 (AGABI2DRAFT72051).
beta-D-Glucoside <=> D-Glucose. beta-D-Glucoside + H2O <=> D-Glucose + ROH (R03527, EC 3.2.1.21). Catalysed by beta-glucosidase: AGABI2DRAFT_194744; beta-glucosidase: AGABI2DRAFT_177002, AGABI2DRAFT_195052, AGABI2DRAFT_199975, AGABI2DRAFT_213076, AGABI2DRAFT_217305.
D-Glucuronolactone <=> D-Glucarate. D-Glucuronolactone + NAD+ + 2 H2O <=> D-Glucarate + NADH + H+ (R02957, EC 1.2.1.3). Catalysed by aldehyde dehydrogenase (NAD+): AGABI2DRAFT_123293, AGABI2DRAFT_135276, AGABI2DRAFT_148348, AGABI2DRAFT_181641, AGABI2DRAFT_188299, AGABI2DRAFT_195248, AGABI2DRAFT_196116, AGABI2DRAFT_196129, AGABI2DRAFT_196132, AGABI2DRAFT_212840, AGABI2DRAFT_71215, AGABI2DRAFT_73468, AGABI2DRAFT_73831, AGABI2DRAFT_79306; aldehyde dehydrogenase family 7 member A1: AGABI2DRAFT_194900.
L-Xylulose <=> L-Arabitol. L-Arabitol + NAD+ <=> L-Xylulose + NADH + H+ (R01903, EC 1.1.1.12). Catalysed by L-arabinitol 4-dehydrogenase: AGABI2DRAFT_193249 (AGABI2DRAFT193249).
O-Succinyl-L-homoserine <=> 2-Oxobutanoate. O-Succinyl-L-homoserine + H2O <=> 2-Oxobutanoate + Succinate + Ammonia (R00999, EC 2.5.1.48). Catalysed by cystathionine gamma-synthase: AGABI2DRAFT_194632, AGABI2DRAFT_202594, AGABI2DRAFT_224770.
O-Succinyl-L-homoserine <=> L-Homocysteine. O-Succinyl-L-homoserine + Hydrogen sulfide <=> L-Homocysteine + Succinate (R01288, EC 2.5.1.48). Catalysed by cystathionine gamma-synthase: AGABI2DRAFT_194632, AGABI2DRAFT_202594, AGABI2DRAFT_224770.
Indole-3-acetaldehyde <=> Indole-3-acetate. Indole-3-acetaldehyde + NAD+ + H2O <=> Indole-3-acetate + NADH + H+ (R02678, EC 1.2.1.3). Catalysed by aldehyde dehydrogenase (NAD+): AGABI2DRAFT_123293, AGABI2DRAFT_135276, AGABI2DRAFT_148348, AGABI2DRAFT_181641, AGABI2DRAFT_188299, AGABI2DRAFT_195248, AGABI2DRAFT_196116, AGABI2DRAFT_196129, AGABI2DRAFT_196132, AGABI2DRAFT_212840, AGABI2DRAFT_71215, AGABI2DRAFT_73468, AGABI2DRAFT_73831, AGABI2DRAFT_79306; aldehyde dehydrogenase family 7 member A1: AGABI2DRAFT_194900.
(Indol-3-yl)acetamide <=> Indole-3-acetate. (Indol-3-yl)acetamide + H2O <=> Indole-3-acetate + Ammonia (R03096, EC 3.5.1.4). Catalysed by amidase: AGABI2DRAFT_151641, AGABI2DRAFT_193366, AGABI2DRAFT_209382.
3-Indoleacetonitrile <=> Indole-3-acetate. 3-Indoleacetonitrile + 2 H2O <=> Indole-3-acetate + Ammonia (R03093, EC 3.5.5.1). Catalysed by nitrilase: AGABI2DRAFT_186144.
L-Tryptophan <=> Indolepyruvate. L-Tryptophan + 2-Oxoglutarate <=> Indolepyruvate + L-Glutamate (R00684, EC 2.6.1.27). Catalysed by tryptophan aminotransferase: AGABI2DRAFT_191531 (AGABI2DRAFT191531), AGABI2DRAFT_201971 (AGABI2DRAFT201971).
L-Formylkynurenine <=> Formylanthranilate. L-Formylkynurenine + H2O <=> Formylanthranilate + L-Alanine (R03936, EC 3.7.1.3). Catalysed by kynureninase: AGABI2DRAFT_190561.
Anthranilate <=> L-Kynurenine. L-Kynurenine + H2O <=> Anthranilate + L-Alanine (R00987, EC 3.7.1.3). Catalysed by kynureninase: AGABI2DRAFT_190561.
L-Kynurenine <=> 4-(2-Aminophenyl)-2,4-dioxobutanoate. L-Kynurenine + 2-Oxoglutarate <=> 4-(2-Aminophenyl)-2,4-dioxobutanoate + L-Glutamate (R01956, EC 2.6.1.7). Catalysed by kynurenine aminotransferase: AGABI2DRAFT_67810 (AGABI2DRAFT67810).
3-Hydroxyanthranilate <=> Cinnavalininate. 2 3-Hydroxyanthranilate + 4 Oxygen <=> Cinnavalininate + 2 Superoxide + 2 Hydrogen peroxide + 2 H+ (R02670, EC 1.11.1.6). Catalysed by catalase: CAT1, CAT3, CAT2.
Nicotinate D-ribonucleotide <=> Nicotinate. Nicotinate D-ribonucleotide + Diphosphate + ADP + Orthophosphate <=> Nicotinate + 5-Phospho-alpha-D-ribose 1-diphosphate + ATP + H2O + H+ (R01724, EC 6.3.4.21). Catalysed by nicotinate phosphoribosyltransferase: AGABI2DRAFT_191202 (AGABI2DRAFT191202).
Nicotinate D-ribonucleotide <=> Deamino-NAD+. Deamino-NAD+ + H2O <=> AMP + Nicotinate D-ribonucleotide (R03004, EC 3.6.1.22). Catalysed by NAD+ diphosphatase: AGABI2DRAFT_192827 (AGABI2DRAFT192827).
Nicotinate D-ribonucleotide <=> Nicotinate D-ribonucleoside. Nicotinate D-ribonucleotide + H2O <=> Nicotinate D-ribonucleoside + Orthophosphate (R03346, EC 3.1.3.5, 3.1.3.-). Catalysed by 5'-nucleotidase: AGABI2DRAFT_216759; 5'/3'-nucleotidase: AGABI2DRAFT_193599, AGABI2DRAFT_227511; pyrimidine and pyridine-specific 5'-nucleotidase: AGABI2DRAFT_188160 (AGABI2DRAFT188160), AGABI2DRAFT_192019 (AGABI2DRAFT192019).
Nicotinate D-ribonucleoside <=> Nicotinate. Nicotinate D-ribonucleoside + Orthophosphate <=> Nicotinate + alpha-D-Ribose 1-phosphate + H+ (R02295, EC 2.4.2.1). Catalysed by purine-nucleoside phosphorylase: AGABI2DRAFT_187748.
Nicotinate D-ribonucleoside <=> Nicotinate. Nicotinate D-ribonucleoside + H2O <=> Nicotinate + D-Ribose (R10046, EC 3.2.2.3). Catalysed by uridine nucleosidase: AGABI2DRAFT_228399.
Nicotinate D-ribonucleotide <=> Nicotinate D-ribonucleoside. Nicotinate D-ribonucleotide + ADP <=> Nicotinate D-ribonucleoside + ATP (R03347, EC 2.7.1.173). Catalysed by nicotinamide/nicotinate riboside kinase: AGABI2DRAFT_178287 (AGABI2DRAFT178287).
NAD+ <=> NADP+. ATP + NAD+ <=> ADP + NADP+ (R00104, EC 2.7.1.23). Catalysed by NAD+ kinase: AGABI2DRAFT_221313 (AGABI2DRAFT221313).
NAD+ <=> Nicotinamide. NAD+ + Histone N6-acetyl-L-lysine + H2O <=> Nicotinamide + Histone-L-lysine + O-Acetyl-ADP-ribose + H+ (R10633, EC 2.3.1.286). Catalysed by NAD-dependent protein deacetylase SIR2: AGABI2DRAFT_189378 (AGABI2DRAFT189378), AGABI2DRAFT_224508 (AGABI2DRAFT224508); NAD-dependent protein deacetylase/lipoamidase sirtuin 4: AGABI2DRAFT_185963 (AGABI2DRAFT185963); NAD-dependent protein deacetylase sirtuin 5: AGABI2DRAFT_187357 (AGABI2DRAFT187357).
NAD+ <=> Nicotinamide. NAD+ + Protein N6-acetyl-L-lysine + H2O <=> Nicotinamide + Protein lysine + O-Acetyl-ADP-ribose + H+ (R10634, EC 2.3.1.286). Catalysed by NAD-dependent protein deacetylase SIR2: AGABI2DRAFT_189378, AGABI2DRAFT_224508; NAD-dependent protein deacetylase/lipoamidase sirtuin 4: AGABI2DRAFT_185963; NAD-dependent protein deacetylase sirtuin 5: AGABI2DRAFT_187357.
NAD+ <=> NADP+. NADPH + NAD+ + H+ <=> NADP+ + NADH + H+ (R13176, EC 7.1.1.1). Catalysed by proton-translocating NAD(P)+ transhydrogenase: AGABI2DRAFT_133877 (AGABI2DRAFT133877).
dGDP <=> dGTP. dGTP + Pyruvate <=> dGDP + Phosphoenolpyruvate (R01858, EC 2.7.1.40). Catalysed by pyruvate kinase: AGABI2DRAFT_189950.
dGDP <=> dGMP. ATP + dGMP <=> ADP + dGDP (R02090, EC 2.7.4.8). Catalysed by guanylate kinase: AGABI2DRAFT_193419.
dCDP <=> dCMP. ATP + dCMP <=> ADP + dCDP (R01665, EC 2.7.4.14). Catalysed by UMP-CMP kinase: AGABI2DRAFT_148855.
Links Enzyme N6-(lipoyl)lysine + 4-Methyl-2-oxopentanoate and [Dihydrolipoyllysine-residue (2-methylpropanoyl)transferase] S-(3-methylbutanoyl)dihydrolipoyllysine. 4-Methyl-2-oxopentanoate + Enzyme N6-(lipoyl)lysine <=> [Dihydrolipoyllysine-residue (2-methylpropanoyl)transferase] S-(3-methylbutanoyl)dihydrolipoyllysine + CO2 (R01702, EC 1.2.4.4). Catalysed by 2-oxoisovalerate dehydrogenase E1 component subunit alpha: AGABI2DRAFT_206891; 2-oxoisovalerate dehydrogenase E1 component subunit beta: AGABI2DRAFT_63983.
1,4-beta-D-Mannan <=> D-Mannose. 1,4-beta-D-Mannan + (n-1) H2O <=> n D-Mannose (R01332, EC 3.2.1.78). Catalysed by mannan endo-1,4-beta-mannosidase: AGABI2DRAFT_190490 (AGABI2DRAFT190490), AGABI2DRAFT_192609 (AGABI2DRAFT192609).
Formate <=> CO2. Formate + NAD+ <=> H+ + CO2 + NADH (R00519, EC 1.17.1.9). Catalysed by formate dehydrogenase: AGABI2DRAFT_150620 (AGABI2DRAFT150620).
Oxalate <=> Oxalyl-CoA. ATP + Oxalate + CoA <=> AMP + Diphosphate + Oxalyl-CoA (R01558, EC 6.2.1.8). Catalysed by oxalate---CoA ligase: AGABI2DRAFT_147967 (AGABI2DRAFT147967).
4-Guanidinobutanamide <=> 4-Guanidinobutanoate. 4-Guanidinobutanamide + H2O <=> 4-Guanidinobutanoate + Ammonia (R03180, EC 3.5.1.4). Catalysed by amidase: AGABI2DRAFT_151641, AGABI2DRAFT_193366, AGABI2DRAFT_209382.
D-Arginine <=> 5-Guanidino-2-oxopentanoate. D-Arginine + H2O + Oxygen <=> 5-Guanidino-2-oxopentanoate + Ammonia + Hydrogen peroxide (R02923, EC 1.4.3.3). Catalysed by D-amino-acid oxidase: AGABI2DRAFT_208623, AGABI2DRAFT_208642.
Pyridoxal phosphate <=> Pyridoxamine phosphate. Pyridoxamine phosphate + H2O + Oxygen <=> Pyridoxal phosphate + Ammonia + Hydrogen peroxide (R00277, EC 1.4.3.5). Catalysed by pyridoxamine 5'-phosphate oxidase: AGABI2DRAFT_196448.
Pyridoxamine phosphate <=> Pyridoxamine. ATP + Pyridoxamine <=> ADP + Pyridoxamine phosphate (R02493, EC 2.7.1.35). Catalysed by pyridoxine kinase: AGABI2DRAFT_178735.
Pyridoxamine phosphate <=> Pyridoxamine. Pyridoxamine + Orthophosphate <=> Pyridoxamine phosphate + H2O (R02494, EC 3.1.3.74). Catalysed by pyridoxal phosphate phosphatase PHOSPHO2: AGABI2DRAFT_192397.
D-Gluconic acid <=> D-Glucono-1,5-lactone. D-Glucono-1,5-lactone + H2O <=> D-Gluconic acid (R01519, EC 3.1.1.17). Catalysed by gluconolactonase: AGABI2DRAFT_188135, AGABI2DRAFT_194493, AGABI2DRAFT_195324.
D-Gluconic acid <=> 6-Phospho-D-gluconate. ATP + D-Gluconic acid <=> ADP + 6-Phospho-D-gluconate (R01737, EC 2.7.1.12). Catalysed by gluconokinase: AGABI2DRAFT_79351 (AGABI2DRAFT79351).
2-Dehydro-3-deoxy-D-gluconate <=> (4S)-4,6-Dihydroxy-2,5-dioxohexanoate. 2-Dehydro-3-deoxy-D-gluconate + NAD+ <=> (4S)-4,6-Dihydroxy-2,5-dioxohexanoate + NADH + H+ (R01542, EC 1.1.1.127). Catalysed by 2-dehydro-3-deoxy-D-gluconate 5-dehydrogenase: AGABI2DRAFT_194242 (AGABI2DRAFT194242).
O-Phospho-L-serine <=> L-Cysteine. O-Phospho-L-serine + Hydrogen sulfide <=> L-Cysteine + Orthophosphate (R07274, EC 2.5.1.47). Catalysed by cysteine synthase: AGABI2DRAFT_150561, AGABI2DRAFT_192586.
Thiamine <=> 5-(2-Hydroxyethyl)-4-methylthiazole + 4-Amino-5-hydroxymethyl-2-methylpyrimidine. Thiamine + H2O <=> 4-Amino-5-hydroxymethyl-2-methylpyrimidine + 5-(2-Hydroxyethyl)-4-methylthiazole + H+ (R02133, EC 3.5.99.2). Catalysed by hydroxymethylpyrimidine/phosphomethylpyrimidine kinase / thiaminase: AGABI2DRAFT_183659.
N-Formyl-4-amino-5-aminomethyl-2-methylpyrimidine <=> 4-Amino-5-aminomethyl-2-methylpyrimidine. N-Formyl-4-amino-5-aminomethyl-2-methylpyrimidine + H2O <=> 4-Amino-5-aminomethyl-2-methylpyrimidine + Formate (R11313, EC 3.5.1.-). Catalysed by formylaminopyrimidine deformylase / aminopyrimidine aminohydrolase: AGABI2DRAFT_120267 (AGABI2DRAFT120267).
4-Amino-5-aminomethyl-2-methylpyrimidine <=> 4-Amino-5-hydroxymethyl-2-methylpyrimidine. 4-Amino-5-aminomethyl-2-methylpyrimidine + H2O <=> 4-Amino-5-hydroxymethyl-2-methylpyrimidine + Ammonia (R09993, EC 3.5.99.2, 3.5.99.-). Catalysed by hydroxymethylpyrimidine/phosphomethylpyrimidine kinase / thiaminase: AGABI2DRAFT_183659; formylaminopyrimidine deformylase / aminopyrimidine aminohydrolase: AGABI2DRAFT_120267.
Androstenedione <=> 5alpha-Androstane-3,17-dione. 5alpha-Androstane-3,17-dione + NADP+ <=> Androstenedione + NADPH + H+ (R10242, EC 1.3.1.22). Catalysed by 3-oxo-5-alpha-steroid 4-dehydrogenase 1: AGABI2DRAFT_224531.
Estrone <=> Estradiol-17beta. Estradiol-17beta + NAD+ <=> Estrone + NADH + H+ (R02352, EC 1.1.1.62). Catalysed by 17beta-estradiol 17-dehydrogenase / very-long-chain 3-oxoacyl-CoA reductase: AGABI2DRAFT_192460 (AGABI2DRAFT192460).
Estriol <=> 16alpha-Hydroxyestrone. Estriol + NAD+ <=> 16alpha-Hydroxyestrone + NADH + H+ (R04681, EC 1.1.1.62). Catalysed by 17beta-estradiol 17-dehydrogenase / very-long-chain 3-oxoacyl-CoA reductase: AGABI2DRAFT_192460.
Estriol <=> 16alpha-Hydroxyestrone. Estriol + NADP+ <=> 16alpha-Hydroxyestrone + NADPH + H+ (R04682, EC 1.1.1.62). Catalysed by 17beta-estradiol 17-dehydrogenase / very-long-chain 3-oxoacyl-CoA reductase: AGABI2DRAFT_192460.
Estrone <=> Estradiol-17beta. Estradiol-17beta + NADP+ <=> Estrone + NADPH + H+ (R02353, EC 1.1.1.62). Catalysed by 17beta-estradiol 17-dehydrogenase / very-long-chain 3-oxoacyl-CoA reductase: AGABI2DRAFT_192460.
dTMP <=> dTDP. dTDP + H2O <=> dTMP + Orthophosphate (R02092, EC 3.6.1.5). Catalysed by Golgi apyrase: AGABI2DRAFT_182942.
dTDP <=> dTTP. dTTP + H2O <=> dTDP + Orthophosphate (R02095, EC 3.6.1.5). Catalysed by Golgi apyrase: AGABI2DRAFT_182942.
Thymidine <=> dTMP. dTMP + H2O <=> Thymidine + Orthophosphate (R01569, EC 3.1.3.5, 3.1.3.89). Catalysed by 5'-nucleotidase: AGABI2DRAFT_216759; 5'/3'-nucleotidase: AGABI2DRAFT_193599, AGABI2DRAFT_227511; 5'-deoxynucleotidase: AGABI2DRAFT_206438.
8-Amino-7-oxononanoate <=> 7,8-Diaminononanoate. Spermidine + 8-Amino-7-oxononanoate <=> N-(3-Aminopropyl)-4-aminobutanal + 7,8-Diaminononanoate (R13517, EC 2.6.1.127). Catalysed by bifunctional dethiobiotin synthetase / spermidine---8-amino-7-oxononanoate transaminase: AGABI2DRAFT_201364.
7,8-Diaminononanoate <=> 8-Amino-7-(carboxyamino)nonanoate. 7,8-Diaminononanoate + CO2 <=> 8-Amino-7-(carboxyamino)nonanoate (R12933, EC 6.3.3.3). Catalysed by bifunctional dethiobiotin synthetase / spermidine---8-amino-7-oxononanoate transaminase: AGABI2DRAFT_201364.
Biotin <=> Biotinyl-5'-AMP. ATP + Biotin <=> Diphosphate + Biotinyl-5'-AMP (R01074, EC 6.3.4.10, 6.3.4.11, 6.3.4.15, 6.3.4.9). Catalysed by biotin---protein ligase: AGABI2DRAFT_226601 (AGABI2DRAFT226601).
Biotinyl-5'-AMP <=> Holo-[carboxylase]. Biotinyl-5'-AMP + Apo-[carboxylase] <=> AMP + Holo-[carboxylase] (R05145, EC 6.3.4.10, 6.3.4.11, 6.3.4.15, 6.3.4.9). Catalysed by biotin---protein ligase: AGABI2DRAFT_226601.
Urea <=> Urea-1-carboxylate. ATP + Urea + HCO3- <=> ADP + Orthophosphate + Urea-1-carboxylate (R00774, EC 6.3.4.6). Catalysed by urea/guanidine carboxylase: AGABI2DRAFT_212287 (AGABI2DRAFT212287).
Urea <=> HCO3-. Urea + 2 H2O <=> HCO3- + 2 Ammonia (R13420, EC 3.5.1.5). Catalysed by urease: AGABI2DRAFT_183828 (AGABI2DRAFT183828).
HCO3- <=> CO2. HCO3- + H+ <=> CO2 + H2O (R10092, EC 4.2.1.1). Catalysed by carbonic anhydrase: AGABI2DRAFT_190379 (AGABI2DRAFT190379), AGABI2DRAFT_192223 (AGABI2DRAFT192223), AGABI2DRAFT_197957 (AGABI2DRAFT197957).
Starch <=> alpha-D-Glucose. Starch + H2O <=> D-Glucose + Starch (R01790, EC 3.2.1.3). Catalysed by glucoamylase: AGABI2DRAFT_192455.
Starch <=> Dextrin. Starch <=> Dextrin + Maltose (R02112, EC 3.2.1.1). Catalysed by alpha-amylase: AGABI2DRAFT_134077 (AGABI2DRAFT134077), AGABI2DRAFT_184188 (AGABI2DRAFT184188).
Maltodextrin <=> Maltose. Maltodextrin + H2O <=> Maltose (R11262, EC 3.2.1.1). Catalysed by alpha-amylase: AGABI2DRAFT_134077, AGABI2DRAFT_184188.
Maltose <=> D-Glucose. Maltose + H2O <=> 2 D-Glucose (R00028, EC 3.2.1.20). Catalysed by alpha-glucosidase: AGABI2DRAFT_122287, AGABI2DRAFT_183688, AGABI2DRAFT_190944, AGABI2DRAFT_64273.
Naringenin <=> Naringenin 7-O-beta-D-glucoside. Naringenin 7-O-beta-D-glucoside + H2O <=> Naringenin + beta-D-Glucose (R13081, EC 3.2.1.21). Catalysed by beta-glucosidase: AGABI2DRAFT_177002, AGABI2DRAFT_195052, AGABI2DRAFT_199975, AGABI2DRAFT_213076, AGABI2DRAFT_217305.
Tyramine <=> 4-Hydroxyphenylacetaldehyde. Tyramine + H2O + Oxygen <=> 4-Hydroxyphenylacetaldehyde + Ammonia + Hydrogen peroxide (R02382, EC 1.4.3.21). Catalysed by primary-amine oxidase: AGABI2DRAFT_196562, AGABI2DRAFT_213491.
1,3-Diaminopropane <=> 3-Aminopropanal. 1,3-Diaminopropane + Oxygen + H2O <=> 3-Aminopropanal + Ammonia + Hydrogen peroxide (R03139, EC 1.4.3.21). Catalysed by primary-amine oxidase: AGABI2DRAFT_196562, AGABI2DRAFT_213491.
(S)-4-Hydroxymandelonitrile <=> Dhurrin. Dhurrin + H2O <=> (S)-4-Hydroxymandelonitrile + beta-D-Glucose (R10035, EC 3.2.1.21). Catalysed by beta-glucosidase: AGABI2DRAFT_194744; beta-glucosidase: AGABI2DRAFT_177002, AGABI2DRAFT_195052, AGABI2DRAFT_199975, AGABI2DRAFT_213076, AGABI2DRAFT_217305.
Sphinganine <=> Sphinganine 1-phosphate. ATP + Sphinganine <=> ADP + Sphinganine 1-phosphate (R02976, EC 2.7.1.91). Catalysed by sphingosine kinase: AGABI2DRAFT_176573.
Sphinganine 1-phosphate <=> Ethanolamine phosphate. Sphinganine 1-phosphate <=> Ethanolamine phosphate + Hexadecanal (R02464, EC 4.1.2.27). Catalysed by sphinganine-1-phosphate aldolase: AGABI2DRAFT_196082.
Sphinganine <=> Dihydroceramide. Dihydroceramide + H2O <=> Fatty acid + Sphinganine (R06518, EC 3.5.1.23). Catalysed by dihydroceramidase: AGABI2DRAFT_132868 (AGABI2DRAFT132868); neutral ceramidase: AGABI2DRAFT_192931.
Dihydroceramide <=> Phytoceramide. Dihydroceramide + 2 Ferrocytochrome b5 + Oxygen + 2 H+ <=> Phytoceramide + 2 Ferricytochrome b5 + H2O (R06526, EC 1.14.18.5). Catalysed by sphinganine C4-monooxygenase: AGABI2DRAFT_206283 (AGABI2DRAFT206283).
Sphinganine <=> Sphinganine 1-phosphate. Sphinganine 1-phosphate + H2O <=> Sphinganine + Orthophosphate (R06520, EC 3.1.3.4, 3.1.3.-). Catalysed by dihydrosphingosine 1-phosphate phosphatase: AGABI2DRAFT_225504 (AGABI2DRAFT225504).
Sphinganine <=> Phytosphingosine. Sphinganine + 2 Ferrocytochrome b5 + Oxygen + 2 H+ <=> Phytosphingosine + 2 Ferricytochrome b5 + H2O (R06525, EC 1.14.18.5). Catalysed by sphinganine C4-monooxygenase: AGABI2DRAFT_206283.
Phytosphingosine <=> Phytoceramide. C26-CoA + Phytosphingosine <=> CoA + Phytoceramide (R06527, EC 2.3.1.297). Catalysed by very-long-chain ceramide synthase: AGABI2DRAFT_191824.
Phytosphingosine <=> Phytoceramide. Phytoceramide + H2O <=> Fatty acid + Phytosphingosine (R06528, EC 3.5.1.23). Catalysed by neutral ceramidase: AGABI2DRAFT_192931.
N-Acylsphingosine <=> Sphingomyelin. Sphingomyelin + H2O <=> N-Acylsphingosine + Choline phosphate (R02541, EC 3.1.4.12). Catalysed by sphingomyelin phosphodiesterase: AGABI2DRAFT_194192 (AGABI2DRAFT194192); sphingomyelin phosphodiesterase 2: AGABI2DRAFT_182157 (AGABI2DRAFT182157).
S-(Hydroxymethyl)glutathione <=> S-Formylglutathione. S-(Hydroxymethyl)glutathione + NAD+ <=> S-Formylglutathione + NADH + H+ (R06983, EC 1.1.1.284). Catalysed by S-(hydroxymethyl)glutathione dehydrogenase / alcohol dehydrogenase: AGABI2DRAFT_191754.
S-Formylglutathione <=> Formate. S-Formylglutathione + H2O <=> Formate + Glutathione (R00527, EC 3.1.2.12). Catalysed by S-formylglutathione hydrolase: AGABI2DRAFT_113763 (AGABI2DRAFT113763).
Molybdoenzyme molybdenum cofactor <=> Thio-molybdenum cofactor. Molybdoenzyme molybdenum cofactor + L-Cysteine + Reduced acceptor + H+ <=> Thio-molybdenum cofactor + L-Alanine + H2O + Acceptor (R11583, EC 2.8.1.9). Catalysed by molybdenum cofactor sulfurtransferase: AGABI2DRAFT_70376 (AGABI2DRAFT70376).
Dopamine <=> 3,4-Dihydroxyphenylacetaldehyde. Dopamine + H2O + Oxygen <=> 3,4-Dihydroxyphenylacetaldehyde + Ammonia + Hydrogen peroxide (R04300, EC 1.4.3.21). Catalysed by primary-amine oxidase: AGABI2DRAFT_196562, AGABI2DRAFT_213491.
gamma-L-Glutamyl-L-cysteine <=> 5-Oxoproline + L-Cysteine (R02743, EC 4.3.2.9). Catalysed by gamma-glutamylcyclotransferase: AGABI2DRAFT_133726 (AGABI2DRAFT133726), AGABI2DRAFT_176448 (AGABI2DRAFT176448).
5-Oxoproline <=> L-Glutamate. ATP + 5-Oxoproline + 2 H2O <=> ADP + Orthophosphate + L-Glutamate (R00251, EC 3.5.2.9). Catalysed by 5-oxoprolinase (ATP-hydrolysing): AGABI2DRAFT_211572 (AGABI2DRAFT211572).
Propanoate <=> Propanoyl-CoA. ATP + Propanoate + CoA <=> AMP + Diphosphate + Propanoyl-CoA (R00925, EC 6.2.1.1). Catalysed by acetyl-CoA synthetase: AGABI2DRAFT_194754.
D-Tagatose 6-phosphate <=> D-Tagatose 1,6-bisphosphate. D-Tagatose 6-phosphate + ATP <=> D-Tagatose 1,6-bisphosphate + ADP (R03236, EC 2.7.1.11). Catalysed by 6-phosphofructokinase 1: AGABI2DRAFT_191352.
D-Tagatose 6-phosphate <=> D-Tagatose 1,6-bisphosphate. CTP + D-Tagatose 6-phosphate <=> CDP + D-Tagatose 1,6-bisphosphate (R03237, EC 2.7.1.11). Catalysed by 6-phosphofructokinase 1: AGABI2DRAFT_191352.
D-Tagatose 6-phosphate <=> D-Tagatose 1,6-bisphosphate. UTP + D-Tagatose 6-phosphate <=> UDP + D-Tagatose 1,6-bisphosphate (R03238, EC 2.7.1.11). Catalysed by 6-phosphofructokinase 1: AGABI2DRAFT_191352.
D-Tagatose 6-phosphate <=> D-Tagatose 1,6-bisphosphate. ITP + D-Tagatose 6-phosphate <=> IDP + D-Tagatose 1,6-bisphosphate (R03239, EC 2.7.1.11). Catalysed by 6-phosphofructokinase 1: AGABI2DRAFT_191352.
myo-Inositol 4-phosphate <=> myo-Inositol. myo-Inositol 4-phosphate + H2O <=> myo-Inositol + Orthophosphate (R01186, EC 3.1.3.25). Catalysed by myo-inositol-1(or 4)-monophosphatase: AGABI2DRAFT_196541.
D-myo-Inositol 1,4,5-trisphosphate <=> 1D-myo-Inositol 1,4,5,6-tetrakisphosphate. ATP + D-myo-Inositol 1,4,5-trisphosphate <=> ADP + 1D-myo-Inositol 1,4,5,6-tetrakisphosphate (R05800, EC 2.7.1.151). Catalysed by inositol-polyphosphate multikinase: AGABI2DRAFT_209575.
1D-myo-Inositol 1,4,5,6-tetrakisphosphate <=> 1D-myo-Inositol 1,3,4,5,6-pentakisphosphate. ATP + 1D-myo-Inositol 1,4,5,6-tetrakisphosphate <=> ADP + 1D-myo-Inositol 1,3,4,5,6-pentakisphosphate (R05801, EC 2.7.1.151). Catalysed by inositol-polyphosphate multikinase: AGABI2DRAFT_209575.
Glycerone <=> Glycerol. Glycerol + NADP+ <=> Glycerone + NADPH + H+ (R01039, EC 1.1.1.156). Catalysed by glycerol 2-dehydrogenase (NADP+): AGABI2DRAFT_194338 (AGABI2DRAFT194338), AGABI2DRAFT_195333 (AGABI2DRAFT195333).
4-Aminobutyraldehyde <=> 4-Aminobutanoate. 4-Aminobutyraldehyde + NADP+ + H2O <=> 4-Aminobutanoate + NADPH + H+ (R01986, EC 1.2.1.3). Catalysed by aldehyde dehydrogenase (NAD+): AGABI2DRAFT_123293, AGABI2DRAFT_135276, AGABI2DRAFT_148348, AGABI2DRAFT_181641, AGABI2DRAFT_188299, AGABI2DRAFT_195248, AGABI2DRAFT_196116, AGABI2DRAFT_196129, AGABI2DRAFT_196132, AGABI2DRAFT_212840, AGABI2DRAFT_71215, AGABI2DRAFT_73468, AGABI2DRAFT_73831, AGABI2DRAFT_79306; aldehyde dehydrogenase family 7 member A1: AGABI2DRAFT_194900.
4-Aminobutyraldehyde <=> 4-Aminobutanoate. 4-Aminobutyraldehyde + NAD+ + H2O <=> 4-Aminobutanoate + NADH + H+ (R02549, EC 1.2.1.3). Catalysed by aldehyde dehydrogenase (NAD+): AGABI2DRAFT_123293, AGABI2DRAFT_135276, AGABI2DRAFT_148348, AGABI2DRAFT_181641, AGABI2DRAFT_188299, AGABI2DRAFT_195248, AGABI2DRAFT_196116, AGABI2DRAFT_196129, AGABI2DRAFT_196132, AGABI2DRAFT_212840, AGABI2DRAFT_71215, AGABI2DRAFT_73468, AGABI2DRAFT_73831, AGABI2DRAFT_79306; aldehyde dehydrogenase family 7 member A1: AGABI2DRAFT_194900.
